Carbon metabolism - Sulfitobacter sp. S190
KEGG pathway susq01200
Organism: Sulfitobacter sp. S190 (Prokaryotes > Bacteria > Alphaproteobacteria > Sulfitobacter)
The steps and any description are KEGG's general ones. This genome's genes are matched to them by orthology.
Only part of this genome's gene assignments is listed here.
Class: Pathway map

Ethylmalonyl pathway (module M00373, complete in this genome):
(1) Acetyl-CoA <=> Acetoacetyl-CoA. 2 Acetyl-CoA <=> CoA + Acetoacetyl-CoA (R00238, EC 2.3.1.9). Catalysed by acetyl-CoA C-acetyltransferase: K3756_02105, K3756_03675, K3756_04200, K3756_16400, K3756_17460.
(2) Acetoacetyl-CoA <=> (R)-3-Hydroxybutanoyl-CoA. (R)-3-Hydroxybutanoyl-CoA + NADP+ <=> Acetoacetyl-CoA + NADPH + H+ (R01977, EC 1.1.1.36). Catalysed by acetoacetyl-CoA reductase: phbB (K3756_03670).
(3) (R)-3-Hydroxybutanoyl-CoA <=> Crotonoyl-CoA. (R)-3-Hydroxybutanoyl-CoA <=> Crotonoyl-CoA + H2O (R03027, EC 4.2.1.55). Catalysed by 3-hydroxybutyryl-CoA dehydratase: K3756_03815.
(4) Crotonoyl-CoA => (2S)-Ethylmalonyl-CoA. (2S)-Ethylmalonyl-CoA + NADP+ <=> Crotonoyl-CoA + CO2 + NADPH + H+ (R09291, EC 1.3.1.85). Catalysed by crotonyl-CoA carboxylase/reductase: ccrA (K3756_13380).
(5) (2S)-Ethylmalonyl-CoA <=> (2R)-Ethylmalonyl-CoA (R09979, EC 5.1.99.1). Catalysed by methylmalonyl-CoA/ethylmalonyl-CoA epimerase: mce (K3756_15755).
(6) (2R)-Ethylmalonyl-CoA <=> (2S)-Methylsuccinyl-CoA (R09292, EC 5.4.99.63). Catalysed by ethylmalonyl-CoA mutase: K3756_13390.
(7) (2S)-Methylsuccinyl-CoA => 2-Methylfumaryl-CoA. (2S)-Methylsuccinyl-CoA + Electron-transferring flavoprotein <=> 2-Methylfumaryl-CoA + Reduced electron-transferring flavoprotein (R09293, EC 1.3.8.12). Catalysed by (2S)-methylsuccinyl-CoA dehydrogenase: K3756_02610.
(8) 2-Methylfumaryl-CoA <=> L-erythro-3-Methylmalyl-CoA. L-erythro-3-Methylmalyl-CoA <=> 2-Methylfumaryl-CoA + H2O (R05076, EC 4.2.1.148). Catalysed by 2-methylfumaryl-CoA hydratase: K3756_13495.
(9) L-erythro-3-Methylmalyl-CoA <=> Propanoyl-CoA + Glyoxylate. Propanoyl-CoA + Glyoxylate <=> L-erythro-3-Methylmalyl-CoA (R00934, EC 4.1.3.24). Catalysed by malyl-CoA/(S)-citramalyl-CoA lyase: K3756_01945.
(10) Glyoxylate <=> L-Malyl-CoA. L-Malyl-CoA <=> Acetyl-CoA + Glyoxylate (R00473, EC 4.1.3.24). Catalysed by malyl-CoA/(S)-citramalyl-CoA lyase: K3756_01945.
(11) L-Malyl-CoA => (S)-Malate. L-Malyl-CoA + H2O <=> (S)-Malate + CoA (R10612, EC 3.1.2.30). Catalysed by (3S)-malyl-CoA thioesterase: K3756_13480.
(12) From the product of step 9: Propanoyl-CoA => (S)-Methylmalonyl-CoA. ATP + Propanoyl-CoA + HCO3- <=> ADP + Orthophosphate + (S)-Methylmalonyl-CoA (R01859, EC 6.4.1.3). Catalysed by propionyl-CoA carboxylase alpha subunit: K3756_12530; propionyl-CoA carboxylase beta subunit: K3756_12560.
(13) (S)-Methylmalonyl-CoA => (R)-Methylmalonyl-CoA. (R)-Methylmalonyl-CoA <=> (S)-Methylmalonyl-CoA (R02765, EC 5.1.99.1). Catalysed by methylmalonyl-CoA/ethylmalonyl-CoA epimerase: mce.
(14) (R)-Methylmalonyl-CoA <=> Succinyl-CoA (R00833, EC 5.4.99.2). Catalysed by methylmalonyl-CoA mutase: scpA (K3756_12515).

Pentose phosphate pathway (Pentose phosphate cycle) (module M00004, complete in this genome):
(1) beta-D-Glucose 6-phosphate => D-Glucono-1,5-lactone 6-phosphate. beta-D-Glucose 6-phosphate + NADP+ <=> D-Glucono-1,5-lactone 6-phosphate + NADPH + H+ (R02736, EC 1.1.1.363, 1.1.1.49). Catalysed by glucose-6-phosphate 1-dehydrogenase: zwf (K3756_08655). Alternatively: beta-D-Glucose 6-phosphate + NAD+ <=> D-Glucono-1,5-lactone 6-phosphate + NADH + H+ (R10907, EC 1.1.1.363). Catalysed by glucose-6-phosphate 1-dehydrogenase: zwf.
(2) D-Glucono-1,5-lactone 6-phosphate => 6-Phospho-D-gluconate. D-Glucono-1,5-lactone 6-phosphate + H2O <=> 6-Phospho-D-gluconate (R02035, EC 3.1.1.31). Catalysed by 6-phosphogluconolactonase: pgl (K3756_08650).
(3) 6-Phospho-D-gluconate => D-Ribulose 5-phosphate. 6-Phospho-D-gluconate + NADP+ <=> D-Ribulose 5-phosphate + CO2 + NADPH + H+ (R01528, EC 1.1.1.44). Catalysed by 6-phosphogluconate dehydrogenase: gndA (K3756_13170). Alternatively: 6-Phospho-D-gluconate + NAD+ <=> D-Ribulose 5-phosphate + CO2 + NADH + H+ (R10221, EC 1.1.1.343). Catalysed by 6-phosphogluconate dehydrogenase: gndA.
(4) D-Ribulose 5-phosphate <=> D-Xylulose 5-phosphate (R01529, EC 5.1.3.1). Catalysed by ribulose-phosphate 3-epimerase: rpe (K3756_14825).
(5) From the product of step 3: D-Ribulose 5-phosphate <=> D-Ribose 5-phosphate. D-Ribose 5-phosphate <=> D-Ribulose 5-phosphate (R01056, EC 5.3.1.6). Catalysed by ribose 5-phosphate isomerase A: rpiA (K3756_12020).
(6) D-Ribose 5-phosphate + D-Xylulose 5-phosphate <=> Sedoheptulose 7-phosphate + D-Glyceraldehyde 3-phosphate. Sedoheptulose 7-phosphate + D-Glyceraldehyde 3-phosphate <=> D-Ribose 5-phosphate + D-Xylulose 5-phosphate (R01641, EC 2.2.1.1). Catalysed by transketolase: tkt (K3756_09725).
(7) Sedoheptulose 7-phosphate + D-Glyceraldehyde 3-phosphate <=> D-Erythrose 4-phosphate + D-Fructose 6-phosphate (R08575, EC 2.2.1.2). Catalysed by transaldolase: fsa (K3756_05100).
(8) D-Erythrose 4-phosphate + D-Xylulose 5-phosphate <=> D-Fructose 6-phosphate + D-Glyceraldehyde 3-phosphate. D-Fructose 6-phosphate + D-Glyceraldehyde 3-phosphate <=> D-Erythrose 4-phosphate + D-Xylulose 5-phosphate (R01067, EC 2.2.1.1). Catalysed by transketolase: tkt.
(9) D-Fructose 6-phosphate <=> alpha-D-Glucose 6-phosphate. alpha-D-Glucose 6-phosphate <=> D-Fructose 6-phosphate (R13199, EC 5.3.1.9). Catalysed by glucose-6-phosphate isomerase: pgi (K3756_08645).
(10) alpha-D-Glucose 6-phosphate <=> beta-D-Glucose 6-phosphate (R02739, EC 5.3.1.9). Catalysed by glucose-6-phosphate isomerase: pgi.

Citrate cycle (TCA cycle, Krebs cycle) (module M00009, complete in this genome):
(1) Acetyl-CoA + Oxaloacetate <=> Citrate. Citrate + CoA <=> Acetyl-CoA + H2O + Oxaloacetate (R00351, EC 2.3.3.1). Catalysed by citrate synthase: K3756_07295.
(2) Citrate => Isocitrate. Citrate <=> cis-Aconitate + H2O (R01325, EC 4.2.1.3). Catalysed by aconitate hydratase A / 2-methylisocitrate dehydratase: acnA (K3756_11410). Then: Isocitrate <=> cis-Aconitate + H2O (R01900, EC 4.2.1.3). Catalysed by aconitate hydratase A / 2-methylisocitrate dehydratase: acnA. Alternatively: Citrate <=> Isocitrate (R01324, EC 4.2.1.3). Catalysed by aconitate hydratase A / 2-methylisocitrate dehydratase: acnA.
(3) Isocitrate => 2-Oxoglutarate. Isocitrate + NADP+ <=> Oxalosuccinate + NADPH + H+ (R01899, EC 1.1.1.42). Catalysed by isocitrate dehydrogenase: K3756_00940, K3756_08575. Then: Oxalosuccinate <=> 2-Oxoglutarate + CO2 (R00268, EC 1.1.1.42). Catalysed by isocitrate dehydrogenase: K3756_00940, K3756_08575. Alternatively: Isocitrate + NADP+ <=> 2-Oxoglutarate + CO2 + NADPH + H+ (R00267, EC 1.1.1.42). Catalysed by isocitrate dehydrogenase: K3756_00940, K3756_08575.
(4) 2-Oxoglutarate + Enzyme N6-(lipoyl)lysine => [Dihydrolipoyllysine-residue succinyltransferase] S-succinyldihydrolipoyllysine. 2-Oxoglutarate + Thiamin diphosphate <=> 3-Carboxy-1-hydroxypropyl-ThPP + CO2 (R00621, EC 1.2.4.2). Catalysed by 2-oxoglutarate dehydrogenase E1 component: K3756_13530. Then: 3-Carboxy-1-hydroxypropyl-ThPP + Enzyme N6-(lipoyl)lysine <=> [Dihydrolipoyllysine-residue succinyltransferase] S-succinyldihydrolipoyllysine + Thiamin diphosphate (R03316, EC 1.2.4.2). Catalysed by 2-oxoglutarate dehydrogenase E1 component: K3756_13530. Alternatively: 2-Oxoglutarate + Enzyme N6-(lipoyl)lysine <=> [Dihydrolipoyllysine-residue succinyltransferase] S-succinyldihydrolipoyllysine + CO2 (R01700, EC 1.2.4.2). Catalysed by 2-oxoglutarate dehydrogenase E1 component: K3756_13530.
(5) [Dihydrolipoyllysine-residue succinyltransferase] S-succinyldihydrolipoyllysine => Succinyl-CoA + Enzyme N6-(dihydrolipoyl)lysine. Succinyl-CoA + Enzyme N6-(dihydrolipoyl)lysine <=> CoA + [Dihydrolipoyllysine-residue succinyltransferase] S-succinyldihydrolipoyllysine (R02570, EC 2.3.1.61). Catalysed by 2-oxoglutarate dehydrogenase E2 component (dihydrolipoamide succinyltransferase): odhB (K3756_13535).
(6) Enzyme N6-(dihydrolipoyl)lysine => Enzyme N6-(lipoyl)lysine. Enzyme N6-(dihydrolipoyl)lysine + NAD+ <=> Enzyme N6-(lipoyl)lysine + NADH + H+ (R07618, EC 1.8.1.4). Catalysed by dihydrolipoyl dehydrogenase: lpdA (K3756_09810), lpdA (K3756_13555).
(7) Succinyl-CoA <=> Succinate. ATP + Succinate + CoA <=> ADP + Orthophosphate + Succinyl-CoA (R00405, EC 6.2.1.5). Catalysed by succinyl-CoA synthetase alpha subunit: sucD (K3756_13525); succinyl-CoA synthetase beta subunit: sucC (K3756_13505).
(8) Succinate <=> Fumarate. Quinone + Succinate <=> Hydroquinone + Fumarate (R02164, EC 1.3.5.1). Catalysed by succinate dehydrogenase flavoprotein subunit: sdhA (K3756_13440); succinate dehydrogenase iron-sulfur subunit: K3756_13425; succinate dehydrogenase cytochrome b subunit: sdhC (K3756_13450); succinate dehydrogenase membrane anchor subunit: sdhD (K3756_13445); succinate dehydrogenase flavoprotein subunit: K3756_18020; succinate dehydrogenase iron-sulfur subunit: K3756_18005; succinate dehydrogenase subunit C: K3756_18010; succinate dehydrogenase subunit D: sdhC (K3756_18015).
(9) Fumarate <=> (S)-Malate. (S)-Malate <=> Fumarate + H2O (R01082, EC 4.2.1.2). Catalysed by fumarate hydratase, class II: fumC (K3756_08005).
(10) (S)-Malate <=> Oxaloacetate. (S)-Malate + NAD+ <=> Oxaloacetate + NADH + H+ (R00342, EC 1.1.1.37). Catalysed by malate dehydrogenase: mdh (K3756_13460).

Glycolysis, core module involving three-carbon compounds (module M00002, complete in this genome):
(1) Glycerone phosphate <=> D-Glyceraldehyde 3-phosphate. D-Glyceraldehyde 3-phosphate <=> Glycerone phosphate (R01015, EC 5.3.1.1). Catalysed by triosephosphate isomerase (TIM): tpiA (K3756_09590).
(2) D-Glyceraldehyde 3-phosphate <=> 3-Phospho-D-glyceroyl phosphate. D-Glyceraldehyde 3-phosphate + Orthophosphate + NAD+ <=> 3-Phospho-D-glyceroyl phosphate + NADH + H+ (R01061, EC 1.2.1.12). Catalysed by glyceraldehyde 3-phosphate dehydrogenase (phosphorylating): gap (K3756_09740), K3756_09750, gap (K3756_12690).
(3) 3-Phospho-D-glyceroyl phosphate <=> 3-Phospho-D-glycerate. ATP + 3-Phospho-D-glycerate <=> ADP + 3-Phospho-D-glyceroyl phosphate (R01512, EC 2.7.2.3). Catalysed by phosphoglycerate kinase: K3756_09865.
(4) 3-Phospho-D-glycerate <=> 2-Phospho-D-glycerate. 2-Phospho-D-glycerate <=> 3-Phospho-D-glycerate (R01518, EC 5.4.2.12). Catalysed by 2,3-bisphosphoglycerate-independent phosphoglycerate mutase: gpmI (K3756_16810).
(5) 2-Phospho-D-glycerate <=> Phosphoenolpyruvate. 2-Phospho-D-glycerate <=> Phosphoenolpyruvate + H2O (R00658, EC 4.2.1.11). Catalysed by enolase 1/2/3: eno (K3756_07630).
(6) Phosphoenolpyruvate => Pyruvate. ATP + Pyruvate <=> ADP + Phosphoenolpyruvate (R00200, EC 2.7.1.40). Catalysed by pyruvate kinase: pyk (K3756_01980).

Entner-Doudoroff pathway, glucose-6P => glyceraldehyde-3P + pyruvate (module M00008, complete in this genome):
(1) beta-D-Glucose 6-phosphate => D-Glucono-1,5-lactone 6-phosphate. Reaction R02736 (zwf), as in step 1 of module M00004.
(2) D-Glucono-1,5-lactone 6-phosphate => 6-Phospho-D-gluconate. Reaction R02035 (pgl), as in step 2 of module M00004.
(3) 6-Phospho-D-gluconate => 2-Dehydro-3-deoxy-6-phospho-D-gluconate. 6-Phospho-D-gluconate <=> 2-Dehydro-3-deoxy-6-phospho-D-gluconate + H2O (R02036, EC 4.2.1.12). Catalysed by phosphogluconate dehydratase: edd (K3756_14700).
(4) 2-Dehydro-3-deoxy-6-phospho-D-gluconate <=> D-Glyceraldehyde 3-phosphate + Pyruvate (R05605, EC 4.1.2.14). Catalysed by 2-dehydro-3-deoxyphosphogluconate aldolase / (4S)-4-hydroxy-2-oxoglutarate aldolase: eda (K3756_14705).

Glycine cleavage system (module M00621, complete in this genome):
(1) Glycine + Lipoylprotein <=> [Protein]-S8-aminomethyldihydrolipoyllysine + CO2 (R03425, EC 1.4.4.2). Catalysed by glycine cleavage system P protein (glycine dehydrogenase): gcvP (K3756_15265).
(2) [Protein]-S8-aminomethyldihydrolipoyllysine + Tetrahydrofolate <=> Dihydrolipoylprotein + 5,10-Methylenetetrahydrofolate + Ammonia (R04125, EC 2.1.2.10). Catalysed by glycine cleavage system T protein (aminomethyltransferase): gcvT (K3756_15275).
(3) Dihydrolipoylprotein => Lipoylprotein. Dihydrolipoylprotein + NAD+ <=> Lipoylprotein + NADH + H+ (R03815, EC 1.8.1.4). Catalysed by dihydrolipoyl dehydrogenase: lpdA.
(4) From the substrate of step 2: Glycine + Tetrahydrofolate => Ammonia + 5,10-Methylenetetrahydrofolate. Glycine + Tetrahydrofolate + NAD+ <=> 5,10-Methylenetetrahydrofolate + Ammonia + CO2 + NADH + H+ (R01221, EC 1.4.1.27). Catalysed by glycine cleavage system P protein (glycine dehydrogenase): gcvP; dihydrolipoyl dehydrogenase: lpdA; glycine cleavage system T protein (aminomethyltransferase): gcvT.

Serine biosynthesis, glycerate-3P => serine (module M00020, complete in this genome):
(1) 3-Phospho-D-glycerate => 3-Phosphonooxypyruvate. 3-Phospho-D-glycerate + NAD+ <=> 3-Phosphonooxypyruvate + NADH + H+ (R01513, EC 1.1.1.95). Catalysed by D-3-phosphoglycerate dehydrogenase / 2-oxoglutarate reductase: serA (K3756_17425).
(2) 3-Phosphonooxypyruvate => O-Phospho-L-serine. O-Phospho-L-serine + 2-Oxoglutarate <=> 3-Phosphonooxypyruvate + L-Glutamate (R04173, EC 2.6.1.52). Catalysed by phosphoserine aminotransferase: K3756_17420.
(3) O-Phospho-L-serine => L-Serine. O-Phospho-L-serine + H2O <=> L-Serine + Orthophosphate (R00582, EC 3.1.3.3). Catalysed by phosphoserine phosphatase: serB (K3756_17415).

Cysteine biosynthesis, serine => cysteine (module M00021, complete in this genome):
(1) L-Serine => O-Acetyl-L-serine. L-Serine + Acetyl-CoA <=> O-Acetyl-L-serine + CoA (R00586, EC 2.3.1.30). Catalysed by serine O-acetyltransferase: cysE (K3756_09890).
(2) O-Acetyl-L-serine + Hydrogen sulfide => L-Cysteine. O-Acetyl-L-serine + Hydrogen sulfide <=> L-Cysteine + Acetate (R00897, EC 2.5.1.47). Catalysed by cysteine synthase: K3756_08090.

CAM (Crassulacean acid metabolism), light (module M00169, complete in this genome):
(1) (S)-Malate <=> Pyruvate + CO2. (S)-Malate + NADP+ <=> Pyruvate + CO2 + NADPH + H+ (R00216, EC 1.1.1.40). Catalysed by malate dehydrogenase (oxaloacetate-decarboxylating)(NADP+): K3756_00295, K3756_04120.
(2) Pyruvate => Phosphoenolpyruvate. ATP + Pyruvate + Orthophosphate <=> AMP + Phosphoenolpyruvate + Diphosphate (R00206, EC 2.7.9.1). Catalysed by pyruvate, orthophosphate dikinase: K3756_11865.

3-Hydroxypropionate bi-cycle (module M00376, partly present):
(1) Acetyl-CoA => Malonyl-CoA. ATP + Acetyl-CoA + HCO3- <=> ADP + Orthophosphate + Malonyl-CoA (R00742, EC 6.4.1.2). Catalysed by acetyl-CoA carboxylase, biotin carboxylase subunit: accC (K3756_10145); acetyl-CoA carboxylase carboxyl transferase subunit alpha: K3756_01925; acetyl-CoA carboxylase carboxyl transferase subunit beta: accD (K3756_16760); acetyl-CoA carboxylase biotin carboxyl carrier protein: accB (K3756_10140).
(2) Malonyl-CoA => 3-Oxopropanoate. Reaction R00740.
(3) 3-Oxopropanoate => 3-Hydroxypropanoate. Reaction R09289.
(4) 3-Hydroxypropanoate => 3-Hydroxypropionyl-CoA. Reaction R09286.
(5) 3-Hydroxypropionyl-CoA => Propenoyl-CoA. 3-Hydroxypropionyl-CoA <=> Propenoyl-CoA + H2O (R03045, EC 4.2.1.17). Catalysed by 3-hydroxyacyl-CoA dehydrogenase / enoyl-CoA hydratase / 3-hydroxybutyryl-CoA epimerase: K3756_04190.
(6) Propenoyl-CoA => Propanoyl-CoA. Reaction R00919.
(7) Propanoyl-CoA => (S)-Methylmalonyl-CoA. Reaction R01859 (K3756_12530, K3756_12560), as in step 12 of module M00373.
(8) (S)-Methylmalonyl-CoA => (R)-Methylmalonyl-CoA. Reaction R02765 (mce), as in step 13 of module M00373.
(9) (R)-Methylmalonyl-CoA => Succinyl-CoA. Reaction R00833 (scpA), as in step 14 of module M00373.
(10) Succinyl-CoA <=> Succinate. Reaction R00406.
(11) Succinate <=> Fumarate. Reaction R02164 (sdhA, K3756_13425, sdhC, sdhD, K3756_18020, K3756_18005, K3756_18010), as in step 8 of module M00009.
(12) Fumarate <=> (S)-Malate. Reaction R01082 (fumC), as in step 9 of module M00009.
(13) (S)-Malate <=> L-Malyl-CoA. Reaction R00406.
(14) L-Malyl-CoA <=> Acetyl-CoA + Glyoxylate. Reaction R00473 (K3756_01945), as in step 10 of module M00373.
(15) From the product of step 6: Propanoyl-CoA <=> L-erythro-3-Methylmalyl-CoA. Reaction R00934 (K3756_01945), as in step 9 of module M00373.
(16) L-erythro-3-Methylmalyl-CoA <=> 2-Methylfumaryl-CoA. Reaction R05076 (K3756_13495), as in step 8 of module M00373.
(17) 2-Methylfumaryl-CoA => 3-Methylfumaryl-CoA. Reaction R09283.
(18) 3-Methylfumaryl-CoA => (3S)-Citramalyl-CoA. 3-Methylfumaryl-CoA + H2O <=> (3S)-Citramalyl-CoA (R09282, EC 4.2.1.153). Catalysed by 3-methylfumaryl-CoA hydratase: K3756_01765.
(19) (3S)-Citramalyl-CoA <=> Acetyl-CoA + Pyruvate (R00237, EC 4.1.3.25). Catalysed by malyl-CoA/(S)-citramalyl-CoA lyase: K3756_01945.

Reductive pentose phosphate cycle (Calvin cycle) (module M00165, partly present):
(1) CO2 + D-Ribulose 1,5-bisphosphate => 3-Phospho-D-glycerate. Reaction R00024.
(2) 3-Phospho-D-glycerate <=> 3-Phospho-D-glyceroyl phosphate. Reaction R01512 (K3756_09865), as in step 3 of module M00002.
(3) 3-Phospho-D-glyceroyl phosphate <=> D-Glyceraldehyde 3-phosphate. Reaction R01061 (gap, K3756_09750), as in step 2 of module M00002.
(4) D-Glyceraldehyde 3-phosphate <=> Glycerone phosphate. Reaction R01015 (tpiA), as in step 1 of module M00002.
(5) D-Glyceraldehyde 3-phosphate + Glycerone phosphate <=> D-Fructose 1,6-bisphosphate. D-Fructose 1,6-bisphosphate <=> Glycerone phosphate + D-Glyceraldehyde 3-phosphate (R01068, EC 4.1.2.13). Catalysed by fructose-bisphosphate aldolase, class I: K3756_07990; fructose-bisphosphate aldolase, class II: K3756_14470.
(6) D-Fructose 1,6-bisphosphate => D-Fructose 6-phosphate. D-Fructose 1,6-bisphosphate + H2O <=> D-Fructose 6-phosphate + Orthophosphate (R00762, EC 3.1.3.11). Catalysed by fructose-1,6-bisphosphatase I: K3756_18480.
(7) D-Fructose 6-phosphate + D-Glyceraldehyde 3-phosphate <=> D-Erythrose 4-phosphate + D-Xylulose 5-phosphate. Reaction R01067 (tkt), as in step 8 of module M00004.
(8) D-Erythrose 4-phosphate + Glycerone phosphate => Sedoheptulose 1,7-bisphosphate. Sedoheptulose 1,7-bisphosphate <=> Glycerone phosphate + D-Erythrose 4-phosphate (R01829, EC 4.1.2.13). Catalysed by fructose-bisphosphate aldolase, class I: K3756_07990; fructose-bisphosphate aldolase, class II: K3756_14470.
(9) From the product of step 7: D-Erythrose 4-phosphate + D-Fructose 6-phosphate <=> Sedoheptulose 7-phosphate + D-Glyceraldehyde 3-phosphate. Reaction R08575 (fsa), as in step 7 of module M00004.
(10) From the product of step 8: Sedoheptulose 1,7-bisphosphate => Sedoheptulose 7-phosphate. Reaction R01845.
(11) Sedoheptulose 7-phosphate + D-Glyceraldehyde 3-phosphate <=> D-Ribose 5-phosphate + D-Xylulose 5-phosphate. Reaction R01641 (tkt), as in step 6 of module M00004.
(12) D-Ribose 5-phosphate <=> D-Ribulose 5-phosphate. Reaction R01056 (rpiA), as in step 5 of module M00004.
(13) From the product of step 11: D-Xylulose 5-phosphate <=> D-Ribulose 5-phosphate. Reaction R01529 (rpe), as in step 4 of module M00004.
(14) D-Ribulose 5-phosphate => D-Ribulose 1,5-bisphosphate. Reaction R01523.

Formaldehyde assimilation, serine pathway (module M00346, partly present):
(1) Glycine => L-Serine. 5,10-Methylenetetrahydrofolate + Glycine + H2O <=> Tetrahydrofolate + L-Serine (R00945, EC 2.1.2.1). Catalysed by glycine hydroxymethyltransferase: K3756_04075.
(2) L-Serine => Hydroxypyruvate. L-Serine + Glyoxylate <=> Hydroxypyruvate + Glycine (R00588, EC 2.6.1.45). Catalysed by alanine-glyoxylate transaminase / serine-glyoxylate transaminase / serine-pyruvate transaminase: K3756_05675.
(3) Hydroxypyruvate => D-Glycerate. Reaction R01388.
(4) D-Glycerate => 2-Phospho-D-glycerate. D-Glycerate + ATP <=> 2-Phospho-D-glycerate + ADP (R08572, EC 2.7.1.165). Catalysed by glycerate 2-kinase: K3756_01875.
(5) 2-Phospho-D-glycerate <=> Phosphoenolpyruvate. Reaction R00658 (eno), as in step 5 of module M00002.
(6) Phosphoenolpyruvate => Oxaloacetate. Reaction R00345.
(7) Oxaloacetate <=> (S)-Malate. Reaction R00342 (mdh), as in step 10 of module M00009.
(8) (S)-Malate => L-Malyl-CoA. Reaction R01256.
(9) L-Malyl-CoA <=> Glyoxylate. Reaction R00473 (K3756_01945), as in step 10 of module M00373.
(10) Glyoxylate => Glycine. Reaction R00588 (K3756_05675), as in step 2 of module M00346.

Further reactions:
Crotonoyl-CoA <=> (S)-3-Hydroxybutanoyl-CoA. (S)-3-Hydroxybutanoyl-CoA <=> Crotonoyl-CoA + H2O (R03026, EC 4.2.1.150, 4.2.1.17). Catalysed by short-chain-enoyl-CoA hydratase: K3756_17480; 3-hydroxyacyl-CoA dehydrogenase / enoyl-CoA hydratase / 3-hydroxybutyryl-CoA epimerase: K3756_04190.
(S)-3-Hydroxybutanoyl-CoA <=> Acetoacetyl-CoA. (S)-3-Hydroxybutanoyl-CoA + NAD+ <=> Acetoacetyl-CoA + NADH + H+ (R01975, EC 1.1.1.35). Catalysed by 3-hydroxyacyl-CoA dehydrogenase / enoyl-CoA hydratase / 3-hydroxybutyryl-CoA epimerase: K3756_04190; 3-hydroxyacyl-CoA dehydrogenase: K3756_14860.
Pyruvate => Oxaloacetate. ATP + Pyruvate + HCO3- <=> ADP + Orthophosphate + Oxaloacetate (R00344, EC 6.4.1.1). Catalysed by pyruvate carboxylase: K3756_06400.
alpha-D-Glucose => alpha-D-Glucose 6-phosphate. ATP + alpha-D-Glucose <=> ADP + alpha-D-Glucose 6-phosphate (R01786, EC 2.7.1.2). Catalysed by glucokinase: K3756_14640.
Glyoxylate + L-Glutamate => 2-Oxoglutarate + Glycine. Glycine + 2-Oxoglutarate <=> Glyoxylate + L-Glutamate (R00372, EC 2.6.1.44). Catalysed by alanine-glyoxylate transaminase / serine-glyoxylate transaminase / serine-pyruvate transaminase: K3756_05675.
Glyoxylate => Glycine. L-Alanine + Glyoxylate <=> Pyruvate + Glycine (R00369, EC 2.6.1.44). Catalysed by alanine-glyoxylate transaminase / serine-glyoxylate transaminase / serine-pyruvate transaminase: K3756_05675.
Acetyl phosphate <=> Acetyl-CoA. Acetyl-CoA + Orthophosphate <=> CoA + Acetyl phosphate (R00230, EC 2.3.1.8). Catalysed by phosphate acetyltransferase: pta (K3756_01815).
Acetate => Acetyl-CoA. ATP + Acetate + CoA <=> AMP + Diphosphate + Acetyl-CoA (R00235, EC 6.2.1.1). Catalysed by acetyl-CoA synthetase: K3756_06840, acs (K3756_11705).
Formate + Tetrahydrofolate => 10-Formyltetrahydrofolate. Tetrahydrofolate + Formate + ATP <=> ADP + Orthophosphate + 10-Formyltetrahydrofolate (R00943, EC 6.3.4.3). Catalysed by formate--tetrahydrofolate ligase: K3756_05205.
10-Formyltetrahydrofolate => 5,10-Methenyltetrahydrofolate. 5,10-Methenyltetrahydrofolate + H2O <=> 10-Formyltetrahydrofolate + H+ (R01655, EC 3.5.4.9). Catalysed by methylenetetrahydrofolate dehydrogenase (NADP+) / methenyltetrahydrofolate cyclohydrolase: folD (K3756_05215).
5,10-Methenyltetrahydrofolate => 5,10-Methylenetetrahydrofolate. 5,10-Methylenetetrahydrofolate + NADP+ <=> 5,10-Methenyltetrahydrofolate + NADPH (R01220, EC 1.5.1.5). Catalysed by methylenetetrahydrofolate dehydrogenase (NADP+) / methenyltetrahydrofolate cyclohydrolase: folD.
5,10-Methylenetetrahydrofolate => 5-Methyltetrahydrofolate. 5-Methyltetrahydrofolate + NAD+ <=> 5,10-Methylenetetrahydrofolate + NADH + H+ (R07168, EC 1.5.1.54). Catalysed by methylenetetrahydrofolate reductase (NADH): metF (K3756_05730), K3756_08485.
3-Oxopropanoate => Acetyl-CoA. 3-Oxopropanoate + CoA + NAD+ <=> Acetyl-CoA + CO2 + NADH + H+ (R00705, EC 1.2.1.18, 1.2.1.27). Catalysed by malonate-semialdehyde dehydrogenase (acetylating) / methylmalonate-semialdehyde dehydrogenase: K3756_09770.
3-Oxopropanoate => Acetyl-CoA. 3-Oxopropanoate + CoA + NADP+ <=> Acetyl-CoA + CO2 + NADPH + H+ (R00706, EC 1.2.1.18). Catalysed by malonate-semialdehyde dehydrogenase (acetylating) / methylmalonate-semialdehyde dehydrogenase: K3756_09770.
Trimethylamine => 2-(Methylthio)ethanesulfonate. Trimethylamine + Coenzyme M <=> 2-(Methylthio)ethanesulfonate + Dimethylamine (R09124, EC 2.1.1.250). Catalysed by trimethylamine---corrinoid protein Co-methyltransferase: K3756_01880, K3756_05865, K3756_07425, K3756_08915.
Oxaloacetate => Phosphoenolpyruvate. ATP + Oxaloacetate <=> ADP + Phosphoenolpyruvate + CO2 (R00341, EC 4.1.1.49). Catalysed by phosphoenolpyruvate carboxykinase (ATP): K3756_02635.
D-Ribose 5-phosphate <=> 5-Phospho-alpha-D-ribose 1-diphosphate. ATP + D-Ribose 5-phosphate <=> AMP + 5-Phospho-alpha-D-ribose 1-diphosphate (R01049, EC 2.7.6.1). Catalysed by ribose-phosphate pyrophosphokinase: K3756_03785.
2-Oxoglutarate <=> L-Glutamate. L-Glutamate + NADP+ + H2O <=> 2-Oxoglutarate + Ammonia + NADPH + H+ (R00248, EC 1.4.1.3). Catalysed by glutamate dehydrogenase (NAD(P)+): K3756_06020.
(Z)-But-2-ene-1,2,3-tricarboxylate <=> (2S,3R)-3-Hydroxybutane-1,2,3-tricarboxylate. (2S,3R)-3-Hydroxybutane-1,2,3-tricarboxylate <=> (Z)-But-2-ene-1,2,3-tricarboxylate + H2O (R04425, EC 4.2.1.99). Catalysed by aconitate hydratase A / 2-methylisocitrate dehydratase: acnA.
(S)-Malate <=> Acetyl-CoA + Glyoxylate. (S)-Malate + CoA <=> Acetyl-CoA + H2O + Glyoxylate (R00472, EC 2.3.3.9). Catalysed by malate synthase: K3756_06685.
Pyruvate => Acetyl-CoA. Pyruvate + CoA + NAD+ <=> Acetyl-CoA + CO2 + NADH + H+ (R00209, EC 1.2.1.104). Catalysed by pyruvate dehydrogenase E1 component subunit alpha: pdhA (K3756_09875); pyruvate dehydrogenase E1 component subunit beta: K3756_09880; dihydrolipoyl dehydrogenase: lpdA; pyruvate dehydrogenase E2 component (dihydrolipoyllysine-residue acetyltransferase): K3756_09885.
(S)-3-Hydroxybutanoyl-CoA <=> Acetoacetyl-CoA. (S)-3-Hydroxybutanoyl-CoA + NADP+ <=> Acetoacetyl-CoA + NADPH + H+ (R01976, EC 1.1.1.157). Catalysed by 3-hydroxybutyryl-CoA dehydrogenase: K3756_02675.
2-Oxoglutarate => Succinyl-CoA. 2-Oxoglutarate + CoA + NAD+ <=> Succinyl-CoA + CO2 + NADH + H+ (R08549, EC 1.2.1.105). Catalysed by 2-oxoglutarate dehydrogenase E1 component: K3756_13530; dihydrolipoyl dehydrogenase: lpdA; 2-oxoglutarate dehydrogenase E2 component (dihydrolipoamide succinyltransferase): odhB.
alpha-D-Glucose 6-phosphate <=> beta-D-Fructose 6-phosphate (R02740, EC 5.3.1.9). Catalysed by glucose-6-phosphate isomerase: pgi.
L-Serine => Ammonia + Pyruvate. L-Serine <=> Pyruvate + Ammonia (R00220, EC 4.3.1.17, 4.3.1.19). Catalysed by L-serine dehydratase: K3756_12030; threonine dehydratase: ilvA (K3756_00320), K3756_04425, K3756_16140.
Formate => CO2. Formate + NAD+ <=> H+ + CO2 + NADH (R00519, EC 1.17.1.9). Catalysed by formate dehydrogenase major subunit: fdhF (K3756_16090), K3756_18180; formate dehydrogenase iron-sulfur subunit: fdh3B (K3756_18175); formate dehydrogenase beta subunit: K3756_11955.
Dimethylamine => Methylamine. Dimethylamine + H2O + Electron-transferring flavoprotein <=> Methylamine + Formaldehyde + Reduced electron-transferring flavoprotein (R01588, EC 1.5.8.1). Catalysed by dimethylamine/trimethylamine dehydrogenase: K3756_15140.
Trimethylamine => Dimethylamine. Trimethylamine + H2O + Electron-transferring flavoprotein <=> Dimethylamine + Formaldehyde + Reduced electron-transferring flavoprotein (R02511, EC 1.5.8.2). Catalysed by dimethylamine/trimethylamine dehydrogenase: K3756_15140.
D-Gluconic acid => 6-Phospho-D-gluconate. ATP + D-Gluconic acid <=> ADP + 6-Phospho-D-gluconate (R01737, EC 2.7.1.12). Catalysed by gluconokinase: K3756_15045.
Formaldehyde => Formate. S-Formylglutathione + H2O <=> Formate + Glutathione (R00527, EC 3.1.2.12). Catalysed by S-formylglutathione hydrolase: fghA (K3756_16715).
Formaldehyde => Formate. S-(Hydroxymethyl)glutathione + NAD+ <=> S-Formylglutathione + NADH + H+ (R06983, EC 1.1.1.284). Catalysed by S-(hydroxymethyl)glutathione dehydrogenase / alcohol dehydrogenase: K3756_12910.

Modules complete in this genome:
Serine biosynthesis, glycerate-3P => serine (M00020)
Cysteine biosynthesis, serine => cysteine (M00021)
Citrate cycle, first carbon oxidation, oxaloacetate => 2-oxoglutarate (M00010)
Citrate cycle, second carbon oxidation, 2-oxoglutarate => oxaloacetate (M00011)
Glycolysis, core module involving three-carbon compounds (M00002)
Pentose phosphate pathway (Pentose phosphate cycle) (M00004)
PRPP biosynthesis, ribose-5P => PRPP (M00005)
Pentose phosphate pathway, oxidative phase, glucose-6P => ribulose-5P (M00006)
Pentose phosphate pathway, non-oxidative phase, fructose-6P => ribose-5P (M00007)
Entner-Doudoroff pathway, glucose-6P => glyceraldehyde-3P + pyruvate (M00008)
Citrate cycle (TCA cycle, Krebs cycle) (M00009)
Ethylmalonyl pathway (M00373)
Propanoyl-CoA metabolism, propanoyl-CoA => succinyl-CoA (M00741)
Glycine cleavage system (M00621)
Pyruvate oxidation, pyruvate => acetyl-CoA (M00307)
CAM (Crassulacean acid metabolism), light (M00169)
